One subsystem of Path2Models BMID000000142188, a genome-scale metabolic model of Calothrix sp. PCC 7507: 2 reactions and 3 genes.
The model assigns no subsystems; reactions are grouped by the KEGG pathway of their KEGG reaction, so a group may be only a fragment of its pathway. Arrows are two-way because the pipeline did not curate directions.

1. D-alanine:D-alanine ligase (ADP-forming), EC 6.3.2.4
   H(+) + D-alanyl-D-alanine + ADP + phosphate <-> 2 D-alanine zwitterion + ATP  (intracellular)
   Genes: Cal7507_5010 or Cal7507_5507
   KEGG R01150

2. alanine racemase, EC 5.1.1.1
   D-alanine zwitterion <-> L-alanine zwitterion  (intracellular)
   Genes: Cal7507_3651
   KEGG R00401

Genes: Cal7507_5010, Cal7507_5507, Cal7507_3651

Subsystem: D-Alanine metabolism